Cardiolipin Biosynthesis CL(22:5(4Z,7Z,10Z,13Z,16Z)/14:0/20:3(11Z,14Z,17Z)/20:3(11Z,14Z,17Z)) (SMP0229664)

Organism: Homo sapiens
Category: Metabolite Pathway / Metabolic

Summary
Cardiolipin (CL) is an important component of the inner mitochondrial membrane where it constitutes about 20% of the total lipid composition. It is essential for the optimal function of numerous enzymes that are involved in mitochondrial energy metabolism (Wikipedia). Cardiolipin biosynthesis occurs mainly in the mitochondria, but there also exists an alternative synthesis route for CDP-diacylglycerol that takes place in the endoplasmic reticulum. This second route may supplement this pathway. All membrane-localized enzymes are coloured dark green in the image. First, dihydroxyacetone phosphate (or glycerone phosphate) from glycolysis is used by the cytosolic enzyme glycerol-3-phosphate dehydrogenase [NAD(+)] to synthesize sn-glycerol 3-phosphate. Second, the mitochondrial outer membrane enzyme glycerol-3-phosphate acyltransferase esterifies an acyl-group to the sn-1 position of sn-glycerol 3-phosphate to form 1-acyl-sn-glycerol 3-phosphate (lysophosphatidic acid or LPA). Third, the enzyme 1-acyl-sn-glycerol-3-phosphate acyltransferase converts LPA into phosphatidic acid (PA or 1,2-diacyl-sn-glycerol 3-phosphate) by esterifying an acyl-group to the sn-2 position of the glycerol backbone. PA is then transferred to the inner mitochondrial membrane to continue cardiolipin synthesis. Fourth, magnesium-dependent phosphatidate cytidylyltransferase catalyzes the conversion of PA into CDP-diacylglycerol. Fifth, CDP-diacylglycerol--glycerol-3-phosphate 3-phosphatidyltransferase synthesizes phosphatidylglycerophosphate (PGP). Sixth, phosphatidylglycerophosphatase and protein-tyrosine phosphatase dephosphorylates PGP to form phosphatidylglycerol (PG). Last, cardiolipin synthase catalyzes the synthesis of cardiolipin by transferring a phosphatidyl group from a second CDP-diacylglycerol to PG. It requires a divalent metal cation cofactor.

Proteins
Glycerol-3-phosphate dehydrogenase [NAD(+)], cytoplasmic (GPD1, P21695); 1-Acyl-sn-glycerol-3-phosphate acyltransferase epsilon (AGPAT5, Q9NUQ2); Phosphatidate cytidylyltransferase 2 (CDS2, O95674); CDP-diacylglycerol--glycerol-3-phosphate 3-phosphatidyltransferase, mitochondrial (PGS1, Q32NB8); Phosphatidylglycerophosphatase and protein-tyrosine phosphatase 1 (PTPMT1, Q8WUK0); Cardiolipin synthase (CRLS1, Q9UJA2); Glycerol-3-phosphate acyltransferase

Genes in the diagram
GPAM

Metabolites
Coenzyme A; Cytidine monophosphate; Cytidine triphosphate; Dihydroxyacetone phosphate; Glycerol 3-phosphate; Hydrogen Ion; LysoPA(22:5(4Z,7Z,10Z,13Z,16Z)/0:0); NAD; NADH; Osbondoyl-CoA; PA(22:5(4Z,7Z,10Z,13Z,16Z)/14:0); PG(16:0/16:0); Phosphate; Pyrophosphate; Tetradecanoyl-CoA ; Water

Reactions among these elements
1. Dihydroxyacetone phosphate + NADH => Glycerol 3-phosphate + NAD; catalysed by Glycerol-3-phosphate dehydrogenase [NAD(+)], cytoplasmic (GPD1)
2. Osbondoyl-CoA + Glycerol 3-phosphate => Coenzyme A + LysoPA(22:5(4Z,7Z,10Z,13Z,16Z)/0:0); catalysed by Glycerol-3-phosphate acyltransferase (GPAM)

References
PMID 16678169, PMID 21173190, PMID 22409430, PMID 18238778, PMID 24549054, PMID 7772607, PMID 14702039, PMID 17974005